Carotenoid metabolism in an organism or community that the file does not name
Subsystem of Model Exported from COBRA Toolbox (emilpaulitz/PCM), a genome-scale metabolic model of an organism or community that the file does not name. It holds 88 reactions and 12 genes.

1. geranylgeranyl-diphosphate:geranylgeranyl-diphosphate geranylgeranyltransferase (prephytoene-diphosphate-forming); 2.5.2.32, EC 2.5.1.32, 2.5.1.148
   2 Geranylgeranyl_diphosphate -> Diphosphate, Pyrophosphate + Prephytoene diphosphate  (chloroplast)
   Genes: ATN13_5G24970

2. geranylgeranyl-diphosphate:geranylgeranyl-diphosphate geranylgeranyltransferase (prephytoene-diphosphate-forming); 2.5.2.32 (reversible), EC 2.5.1.32, 2.5.1.148
   Diphosphate, Pyrophosphate + Prephytoene diphosphate -> 2 Geranylgeranyl_diphosphate  (chloroplast)
   Genes: ATN13_5G24970

3. prephytoene diphosphate:geranylgeranyl-diphosphate geranylgeranyltransferase; 2.5.2.32 (reversible)
   Diphosphate, Pyrophosphate + 15-cis-Phytoene -> Prephytoene diphosphate  (chloroplast)
   Genes: ATN13_5G24970

4. prephytoene diphosphate:geranylgeranyl-diphosphate geranylgeranyltransferase; 2.5.2.32
   Prephytoene diphosphate -> Diphosphate, Pyrophosphate + 15-cis-Phytoene  (chloroplast)
   Genes: ATN13_5G24970

5. prephytoene diphosphate:geranylgeranyl-diphosphate geranylgeranyltransferase; 2.5.2.32 (reversible), EC 2.5.1.32
   Diphosphate, Pyrophosphate + all-trans-Phytoene -> Prephytoene diphosphate  (chloroplast)
   Genes: ATN13_5G24970

6. prephytoene diphosphate:geranylgeranyl-diphosphate geranylgeranyltransferase; 2.5.2.32, EC 2.5.1.32
   Prephytoene diphosphate -> Diphosphate, Pyrophosphate + all-trans-Phytoene  (chloroplast)
   Genes: ATN13_5G24970

7. 15-cis-phytoene:plastoquinone oxidoreductase, EC 1.3.5.5
   all-trans-Phytoene + NAD+ -> NADH + H+, proton + all-trans-Phytofluene  (chloroplast)
   Genes: ATN13_4G21210

8. 15-cis-phytoene:plastoquinone oxidoreductase (reversible), EC 1.3.5.5
   NADH + H+, proton + all-trans-Phytofluene -> all-trans-Phytoene + NAD+  (chloroplast)
   Genes: ATN13_4G21210

9. 15-cis-phytoene:acceptor oxidoreductase (reversible), EC 1.3.5.5, 1.3.99.30
   NADH + H+, proton + all-trans-zeta-Carotene -> all-trans-Phytofluene + NAD+  (chloroplast)
   Genes: ATN13_4G21210

10. 15-cis-phytoene:acceptor oxidoreductase, EC 1.3.5.5, 1.3.99.30
   all-trans-Phytofluene + NAD+ -> NADH + H+, proton + all-trans-zeta-Carotene  (chloroplast)
   Genes: ATN13_4G21210

11. zeta-Carotene, hydrogen-donor:oxygen oxidoreductase, EC 1.3.5.6, 1.3.99.30
   NADH + O2, oxygen + H+, proton + all-trans-zeta-Carotene -> 2 H2O, water + all-trans-Neurosporene + NAD+  (chloroplast)

12. zeta-Carotene, hydrogen-donor:oxygen oxidoreductase (reversible), EC 1.3.5.6, 1.3.99.30
   2 H2O, water + all-trans-Neurosporene + NAD+ -> NADH + O2, oxygen + H+, proton + all-trans-zeta-Carotene  (chloroplast)

13. Neurosporene, hydrogen-donor:oxygen oxidoreductase, EC 1.3.5.6, 1.3.99.30
   NADH + O2, oxygen + H+, proton + all-trans-Neurosporene -> 2 H2O, water + Lycopene + NAD+  (chloroplast)

14. Neurosporene, hydrogen-donor:oxygen oxidoreductase (reversible), EC 1.3.5.6, 1.3.99.30
   2 H2O, water + Lycopene + NAD+ -> NADH + O2, oxygen + H+, proton + all-trans-Neurosporene  (chloroplast)

15. zeaxanthin,NADH:oxygen oxidoreductase, EC 1.14.15.21
   O2, oxygen + 2 H+, proton + 2 Reduced ferredoxin + Zeaxanthin -> H2O, water + 2 Oxidized ferredoxin + Antheraxanthin  (chloroplast)
   Genes: ATN13_5G65980

16. alpha-carotene,reduced ferredoxin [iron-sulfur] cluster:oxygen 3-oxidoreductase (reversible), EC 1.14.15.24
   H2O, water + 2 Oxidized ferredoxin + Zeinoxanthin -> O2, oxygen + 2 H+, proton + 2 Reduced ferredoxin + alpha-Carotene  (chloroplast)
   Genes: ATN13_4G32730

17. zeaxanthin,NADH:oxygen oxidoreductase, EC 1.14.15.21
   O2, oxygen + 2 H+, proton + 2 Reduced ferredoxin + Antheraxanthin -> H2O, water + 2 Oxidized ferredoxin + Violaxanthin  (chloroplast)
   Genes: ATN13_5G65980

18. alpha-carotene,reduced ferredoxin [iron-sulfur] cluster:oxygen 3-oxidoreductase (reversible), EC 1.14.15.24
   H2O, water + 2 Oxidized ferredoxin + Zeinoxanthin -> O2, oxygen + 2 H+, proton + 2 Reduced ferredoxin + alpha-Carotene  (chloroplast)
   Genes: ATN13_5G51690

19. 9-cis-Violaxanthin:9-cis-epoxycarotenoid dioxygenase
   O2, oxygen + 9-cis-Violaxanthin -> Xanthoxin + C25-Epoxy-apo-aldehyde  (chloroplast)
   Genes: ATN13_1G70580

20. 9-cis-Violaxanthin:9-cis-epoxycarotenoid dioxygenase (reversible)
   Xanthoxin + C25-Epoxy-apo-aldehyde -> O2, oxygen + 9-cis-Violaxanthin  (chloroplast)
   Genes: ATN13_1G70580

21. 9-cis-Violaxanthin:9-cis-epoxycarotenoid dioxygenase
   O2, oxygen + 9-cis-Violaxanthin -> Xanthoxin + C25-Epoxy-apo-aldehyde  (chloroplast)
   Genes: ATN13_3G23570

22. 9-cis-Violaxanthin:9-cis-epoxycarotenoid dioxygenase (reversible)
   Xanthoxin + C25-Epoxy-apo-aldehyde -> O2, oxygen + 9-cis-Violaxanthin  (chloroplast)
   Genes: ATN13_3G23570

23. 9-cis-Violaxanthin:9-cis-epoxycarotenoid dioxygenase
   O2, oxygen + 9-cis-Violaxanthin -> Xanthoxin + C25-Epoxy-apo-aldehyde  (chloroplast)
   Genes: ATN13_4G25610

24. 9-cis-Violaxanthin:9-cis-epoxycarotenoid dioxygenase (reversible)
   Xanthoxin + C25-Epoxy-apo-aldehyde -> O2, oxygen + 9-cis-Violaxanthin  (chloroplast)
   Genes: ATN13_4G25610

25. alpha-carotene,reduced ferredoxin [iron-sulfur] cluster:oxygen 3-oxidoreductase, EC 1.14.15.24
   O2, oxygen + 2 H+, proton + 2 Reduced ferredoxin + alpha-Carotene -> H2O, water + 2 Oxidized ferredoxin + Zeinoxanthin  (chloroplast)
   Genes: ATN13_4G32730

26. zeinoxanthin,[reduced NADPH---hemoprotein reductase]:oxygen oxidoreductase (3-hydroxylating) (reversible), EC 1.14.14.158
   H2O, water + [Oxidized NADPH---hemoprotein reductase] + Lutein -> O2, oxygen + H+, proton + [Reduced NADPH---hemoprotein reductase] + Zeinoxanthin  (chloroplast)
   Genes: ATN13_3G48740

27. alpha-carotene,reduced ferredoxin [iron-sulfur] cluster:oxygen 3-oxidoreductase, EC 1.14.15.24
   O2, oxygen + 2 H+, proton + 2 Reduced ferredoxin + alpha-Carotene -> H2O, water + 2 Oxidized ferredoxin + Zeinoxanthin  (chloroplast)
   Genes: ATN13_5G51690

28. echinenone,reduced ferredoxin [iron-sulfur] cluster:oxygen 3-oxidoreductase (reversible), EC 1.14.15.24
   H2O, water + 2 Oxidized ferredoxin + 3'-Hydroxyechinenone -> O2, oxygen + 2 H+, proton + 2 Reduced ferredoxin + Echinenone  (chloroplast)
   Genes: ATN13_4G32730

29. zeinoxanthin,[reduced NADPH---hemoprotein reductase]:oxygen oxidoreductase (3-hydroxylating), EC 1.14.14.158
   O2, oxygen + H+, proton + [Reduced NADPH---hemoprotein reductase] + Zeinoxanthin -> H2O, water + [Oxidized NADPH---hemoprotein reductase] + Lutein  (chloroplast)
   Genes: ATN13_3G48740

30. echinenone,reduced ferredoxin [iron-sulfur] cluster:oxygen 3-oxidoreductase (reversible), EC 1.14.15.24
   H2O, water + 2 Oxidized ferredoxin + 3'-Hydroxyechinenone -> O2, oxygen + 2 H+, proton + 2 Reduced ferredoxin + Echinenone  (chloroplast)
   Genes: ATN13_5G51690

31. beta-carotene,reduced ferredoxin [iron-sulfur] cluster:oxygen 3-oxidoreductase, EC 1.14.15.24
   O2, oxygen + 2 H+, proton + 2 Reduced ferredoxin + beta-Carotene -> H2O, water + 2 Oxidized ferredoxin + beta-Cryptoxanthin  (chloroplast)
   Genes: ATN13_4G32730

32. echinenone,reduced ferredoxin [iron-sulfur] cluster:oxygen 3-oxidoreductase (reversible), EC 1.14.15.24
   H2O, water + 2 Oxidized ferredoxin + 3-Hydroxyechinenone -> O2, oxygen + 2 H+, proton + 2 Reduced ferredoxin + Echinenone  (chloroplast)
   Genes: ATN13_4G32730

33. beta-carotene,reduced ferredoxin [iron-sulfur] cluster:oxygen 3-oxidoreductase, EC 1.14.15.24
   O2, oxygen + 2 H+, proton + 2 Reduced ferredoxin + beta-Carotene -> H2O, water + 2 Oxidized ferredoxin + beta-Cryptoxanthin  (chloroplast)
   Genes: ATN13_5G51690

34. echinenone,reduced ferredoxin [iron-sulfur] cluster:oxygen 3-oxidoreductase (reversible), EC 1.14.15.24
   H2O, water + 2 Oxidized ferredoxin + 3-Hydroxyechinenone -> O2, oxygen + 2 H+, proton + 2 Reduced ferredoxin + Echinenone  (chloroplast)
   Genes: ATN13_5G51690

35. beta-cryptoxanthin,reduced ferredoxin [iron-sulfur] cluster:oxygen 3-oxidoreductase, EC 1.14.15.24
   O2, oxygen + 2 H+, proton + 2 Reduced ferredoxin + beta-Cryptoxanthin -> H2O, water + 2 Oxidized ferredoxin + Zeaxanthin  (chloroplast)
   Genes: ATN13_4G32730

36. canthaxanthin,reduced ferredoxin [iron-sulfur] cluster:oxygen 3-oxidoreductase (reversible)
   H2O, water + 2 Oxidized ferredoxin + Phoenicoxanthin -> O2, oxygen + 2 H+, proton + 2 Reduced ferredoxin + Canthaxanthin  (chloroplast)
   Genes: ATN13_4G32730

37. beta-cryptoxanthin,reduced ferredoxin [iron-sulfur] cluster:oxygen 3-oxidoreductase, EC 1.14.15.24
   O2, oxygen + 2 H+, proton + 2 Reduced ferredoxin + beta-Cryptoxanthin -> H2O, water + 2 Oxidized ferredoxin + Zeaxanthin  (chloroplast)
   Genes: ATN13_5G51690

38. canthaxanthin,reduced ferredoxin [iron-sulfur] cluster:oxygen 3-oxidoreductase (reversible)
   H2O, water + 2 Oxidized ferredoxin + Phoenicoxanthin -> O2, oxygen + 2 H+, proton + 2 Reduced ferredoxin + Canthaxanthin  (chloroplast)
   Genes: ATN13_5G51690

39. echinenone,reduced ferredoxin [iron-sulfur] cluster:oxygen 3-oxidoreductase, EC 1.14.15.24
   O2, oxygen + 2 H+, proton + 2 Reduced ferredoxin + Echinenone -> H2O, water + 2 Oxidized ferredoxin + 3'-Hydroxyechinenone  (chloroplast)
   Genes: ATN13_4G32730

40. 3'-hydroxyechinenone,reduced ferredoxin [iron-sulfur] cluster:oxygen 3-oxidoreductase (reversible), EC 1.14.15.24
   H2O, water + 2 Oxidized ferredoxin + Adonixanthin -> O2, oxygen + 2 H+, proton + 2 Reduced ferredoxin + 3'-Hydroxyechinenone  (chloroplast)
   Genes: ATN13_4G32730

41. echinenone,reduced ferredoxin [iron-sulfur] cluster:oxygen 3-oxidoreductase, EC 1.14.15.24
   O2, oxygen + 2 H+, proton + 2 Reduced ferredoxin + Echinenone -> H2O, water + 2 Oxidized ferredoxin + 3'-Hydroxyechinenone  (chloroplast)
   Genes: ATN13_5G51690

42. 3'-hydroxyechinenone,reduced ferredoxin [iron-sulfur] cluster:oxygen 3-oxidoreductase (reversible), EC 1.14.15.24
   H2O, water + 2 Oxidized ferredoxin + Adonixanthin -> O2, oxygen + 2 H+, proton + 2 Reduced ferredoxin + 3'-Hydroxyechinenone  (chloroplast)
   Genes: ATN13_5G51690

43. echinenone,reduced ferredoxin [iron-sulfur] cluster:oxygen 3-oxidoreductase, EC 1.14.15.24
   O2, oxygen + 2 H+, proton + 2 Reduced ferredoxin + Echinenone -> H2O, water + 2 Oxidized ferredoxin + 3-Hydroxyechinenone  (chloroplast)
   Genes: ATN13_4G32730

44. 3-hydroxyechinenone,reduced ferredoxin [iron-sulfur] cluster:oxygen 3-oxidoreductase (reversible), EC 1.14.15.24
   H2O, water + 2 Oxidized ferredoxin + Adonixanthin -> O2, oxygen + 2 H+, proton + 2 Reduced ferredoxin + 3-Hydroxyechinenone  (chloroplast)
   Genes: ATN13_4G32730

45. echinenone,reduced ferredoxin [iron-sulfur] cluster:oxygen 3-oxidoreductase, EC 1.14.15.24
   O2, oxygen + 2 H+, proton + 2 Reduced ferredoxin + Echinenone -> H2O, water + 2 Oxidized ferredoxin + 3-Hydroxyechinenone  (chloroplast)
   Genes: ATN13_5G51690

46. 3-hydroxyechinenone,reduced ferredoxin [iron-sulfur] cluster:oxygen 3-oxidoreductase (reversible), EC 1.14.15.24
   H2O, water + 2 Oxidized ferredoxin + Adonixanthin -> O2, oxygen + 2 H+, proton + 2 Reduced ferredoxin + 3-Hydroxyechinenone  (chloroplast)
   Genes: ATN13_5G51690

47. canthaxanthin,reduced ferredoxin [iron-sulfur] cluster:oxygen 3-oxidoreductase
   O2, oxygen + 2 H+, proton + 2 Reduced ferredoxin + Canthaxanthin -> H2O, water + 2 Oxidized ferredoxin + Phoenicoxanthin  (chloroplast)
   Genes: ATN13_4G32730

48. phoenicoxanthin,reduced ferredoxin [iron-sulfur] cluster:oxygen 3'-oxidoreductase (reversible)
   H2O, water + 2 Oxidized ferredoxin + Astaxanthin -> O2, oxygen + 2 H+, proton + 2 Reduced ferredoxin + Phoenicoxanthin  (chloroplast)
   Genes: ATN13_4G32730

49. canthaxanthin,reduced ferredoxin [iron-sulfur] cluster:oxygen 3-oxidoreductase
   O2, oxygen + 2 H+, proton + 2 Reduced ferredoxin + Canthaxanthin -> H2O, water + 2 Oxidized ferredoxin + Phoenicoxanthin  (chloroplast)
   Genes: ATN13_5G51690

50. phoenicoxanthin,reduced ferredoxin [iron-sulfur] cluster:oxygen 3'-oxidoreductase (reversible)
   H2O, water + 2 Oxidized ferredoxin + Astaxanthin -> O2, oxygen + 2 H+, proton + 2 Reduced ferredoxin + Phoenicoxanthin  (chloroplast)
   Genes: ATN13_5G51690

51. 3'-hydroxyechinenone,reduced ferredoxin [iron-sulfur] cluster:oxygen 3-oxidoreductase, EC 1.14.15.24
   O2, oxygen + 2 H+, proton + 2 Reduced ferredoxin + 3'-Hydroxyechinenone -> H2O, water + 2 Oxidized ferredoxin + Adonixanthin  (chloroplast)
   Genes: ATN13_4G32730

52. alpha-carotene,[reduced NADPH---hemoprotein reductase]:oxygen oxidoreductase (3-hydroxylating) (reversible), EC 1.14.14.158
   H2O, water + [Oxidized NADPH---hemoprotein reductase] + alpha-Cryptoxanthin -> O2, oxygen + H+, proton + [Reduced NADPH---hemoprotein reductase] + alpha-Carotene  (chloroplast)
   Genes: ATN13_3G48740

53. 3'-hydroxyechinenone,reduced ferredoxin [iron-sulfur] cluster:oxygen 3-oxidoreductase, EC 1.14.15.24
   O2, oxygen + 2 H+, proton + 2 Reduced ferredoxin + 3'-Hydroxyechinenone -> H2O, water + 2 Oxidized ferredoxin + Adonixanthin  (chloroplast)
   Genes: ATN13_5G51690

54. alpha-cryptoxanthin,reduced ferredoxin [iron-sulfur] cluster:oxygen 3-oxidoreductase (reversible), EC 1.14.15.24
   H2O, water + 2 Oxidized ferredoxin + Lutein -> O2, oxygen + 2 H+, proton + 2 Reduced ferredoxin + alpha-Cryptoxanthin  (chloroplast)
   Genes: ATN13_4G32730

55. 3-hydroxyechinenone,reduced ferredoxin [iron-sulfur] cluster:oxygen 3-oxidoreductase, EC 1.14.15.24
   O2, oxygen + 2 H+, proton + 2 Reduced ferredoxin + 3-Hydroxyechinenone -> H2O, water + 2 Oxidized ferredoxin + Adonixanthin  (chloroplast)
   Genes: ATN13_4G32730

56. alpha-cryptoxanthin,reduced ferredoxin [iron-sulfur] cluster:oxygen 3-oxidoreductase (reversible), EC 1.14.15.24
   H2O, water + 2 Oxidized ferredoxin + Lutein -> O2, oxygen + 2 H+, proton + 2 Reduced ferredoxin + alpha-Cryptoxanthin  (chloroplast)
   Genes: ATN13_5G51690

57. 3-hydroxyechinenone,reduced ferredoxin [iron-sulfur] cluster:oxygen 3-oxidoreductase, EC 1.14.15.24
   O2, oxygen + 2 H+, proton + 2 Reduced ferredoxin + 3-Hydroxyechinenone -> H2O, water + 2 Oxidized ferredoxin + Adonixanthin  (chloroplast)
   Genes: ATN13_5G51690

58. phoenicoxanthin,reduced ferredoxin [iron-sulfur] cluster:oxygen 3'-oxidoreductase
   O2, oxygen + 2 H+, proton + 2 Reduced ferredoxin + Phoenicoxanthin -> H2O, water + 2 Oxidized ferredoxin + Astaxanthin  (chloroplast)
   Genes: ATN13_4G32730

59. phoenicoxanthin,reduced ferredoxin [iron-sulfur] cluster:oxygen 3'-oxidoreductase
   O2, oxygen + 2 H+, proton + 2 Reduced ferredoxin + Phoenicoxanthin -> H2O, water + 2 Oxidized ferredoxin + Astaxanthin  (chloroplast)
   Genes: ATN13_5G51690

60. alpha-carotene,[reduced NADPH---hemoprotein reductase]:oxygen oxidoreductase (3-hydroxylating), EC 1.14.14.158
   O2, oxygen + H+, proton + [Reduced NADPH---hemoprotein reductase] + alpha-Carotene -> H2O, water + [Oxidized NADPH---hemoprotein reductase] + alpha-Cryptoxanthin  (chloroplast)
   Genes: ATN13_3G48740

61. cytochrome P-450 reductase, EC 1.6.2.4
   NADPH + [Oxidized NADPH---hemoprotein reductase] -> NADP+ + [Reduced NADPH---hemoprotein reductase]  (chloroplast)
   Note: Probably in the ER; noother way to reduce this compound was found

62. cytochrome P-450 reductase (reversible), EC 1.6.2.4
   NADP+ + [Reduced NADPH---hemoprotein reductase] -> NADPH + [Oxidized NADPH---hemoprotein reductase]  (chloroplast)
   Note: Probably in the ER; noother way to reduce this compound was found

63. alpha-cryptoxanthin,reduced ferredoxin [iron-sulfur] cluster:oxygen 3-oxidoreductase, EC 1.14.15.24
   O2, oxygen + 2 H+, proton + 2 Reduced ferredoxin + alpha-Cryptoxanthin -> H2O, water + 2 Oxidized ferredoxin + Lutein  (chloroplast)
   Genes: ATN13_4G32730

64. alpha-cryptoxanthin,reduced ferredoxin [iron-sulfur] cluster:oxygen 3-oxidoreductase, EC 1.14.15.24
   O2, oxygen + 2 H+, proton + 2 Reduced ferredoxin + alpha-Cryptoxanthin -> H2O, water + 2 Oxidized ferredoxin + Lutein  (chloroplast)
   Genes: ATN13_5G51690

65. 9-cis-epoxycarotenoid 11,12-dioxygenase
   O2, oxygen + 9-cis-Epoxycarotenoid -> Xanthoxin + 12'-apo-Carotenal  (chloroplast)
   Genes: ATN13_1G70580

66. 9-cis-epoxycarotenoid 11,12-dioxygenase (reversible)
   Xanthoxin + 12'-apo-Carotenal -> O2, oxygen + 9-cis-Epoxycarotenoid  (chloroplast)
   Genes: ATN13_1G70580

67. 9-cis-epoxycarotenoid 11,12-dioxygenase
   O2, oxygen + 9-cis-Epoxycarotenoid -> Xanthoxin + 12'-apo-Carotenal  (chloroplast)
   Genes: ATN13_3G23570

68. 9-cis-epoxycarotenoid 11,12-dioxygenase (reversible)
   Xanthoxin + 12'-apo-Carotenal -> O2, oxygen + 9-cis-Epoxycarotenoid  (chloroplast)
   Genes: ATN13_3G23570

69. 9-cis-epoxycarotenoid 11,12-dioxygenase
   O2, oxygen + 9-cis-Epoxycarotenoid -> Xanthoxin + 12'-apo-Carotenal  (chloroplast)
   Genes: ATN13_4G25610

70. 9-cis-epoxycarotenoid 11,12-dioxygenase (reversible)
   Xanthoxin + 12'-apo-Carotenal -> O2, oxygen + 9-cis-Epoxycarotenoid  (chloroplast)
   Genes: ATN13_4G25610

71. beta-carotene,reduced ferredoxin [iron-sulfur] cluster:oxygen 3-oxidoreductase, EC 1.14.15.24
   2 O2, oxygen + 4 H+, proton + 4 Reduced ferredoxin + beta-Carotene -> 2 H2O, water + 4 Oxidized ferredoxin + Zeaxanthin  (chloroplast)
   Genes: ATN13_4G32730

72. zeaxanthin,NADH:oxygen oxidoreductase, EC 1.14.15.21
   2 O2, oxygen + 4 H+, proton + 4 Reduced ferredoxin + Zeaxanthin -> 2 H2O, water + 4 Oxidized ferredoxin + Violaxanthin  (chloroplast)
   Genes: ATN13_5G65980

73. violaxanthin:ascorbate oxidoreductase, EC 1.23.5.1
   Ascorbate + Violaxanthin -> H2O, water + Dehydroascorbate + Antheraxanthin  (chloroplast)
   Genes: ATN13_1G17470

74. antheraxanthin:ascorbate oxidoreductase, EC 1.23.5.1
   Ascorbate + Antheraxanthin -> H2O, water + Dehydroascorbate + Zeaxanthin  (chloroplast)
   Genes: ATN13_1G17470

75. beta-carotene,reduced ferredoxin [iron-sulfur] cluster:oxygen 3-oxidoreductase, EC 1.14.15.24
   2 O2, oxygen + 4 H+, proton + 4 Reduced ferredoxin + beta-Carotene -> 2 H2O, water + 4 Oxidized ferredoxin + Zeaxanthin  (chloroplast)
   Genes: ATN13_5G51690

76. carotenoid beta-end group lyase (decyclizing), EC 5.5.1.19
   Lycopene -> gamma-carotene  (chloroplast)

77. carotenoid beta-end group lyase (decyclizing), EC 5.5.1.19
   gamma-carotene -> beta-Carotene  (chloroplast)

78. carotenoid psi-end group lyase (decyclizing); 5.5.1.18
   Lycopene -> delta-Carotene  (chloroplast)
   Genes: ATN13_5G55950

79. carotenoid beta-end group lyase (decyclizing); 5.5.1.19
   delta-Carotene -> alpha-Carotene  (chloroplast)

80. carotenoid psi-end group lyase (decyclizing); 5.5.1.18
   delta-Carotene -> epsilon-Carotene  (chloroplast)
   Genes: ATN13_5G55950

81. carotenoid psi-end group lyase (decyclizing); 5.5.1.18 (reversible)
   epsilon-Carotene -> delta-Carotene  (chloroplast)
   Genes: ATN13_5G55950

82. carotenoid psi-end group lyase (decyclizing); 5.5.1.18
   all-trans-Neurosporene -> alpha-Zeacarotene  (chloroplast)
   Genes: ATN13_5G55950

83. carotenoid psi-end group lyase (decyclizing); 5.5.1.18 (reversible)
   alpha-Zeacarotene -> all-trans-Neurosporene  (chloroplast)
   Genes: ATN13_5G55950

84. 15-cis-phytoene:plastoquinone oxidoreductase, EC 1.3.5.5
   15-cis-Phytoene + 2 Plastoquinone-9 -> 2 Plastoquinol-9 + 9,15,9'-tricis-zeta-Carotene  (chloroplast)
   Genes: ATN13_4G21210

85. 9,15,9'-tricis-zeta-carotene cis-trans-isomerase
   9,15,9'-tricis-zeta-Carotene -> 9,9'-dicis-zeta-Carotene  (chloroplast)
   Genes: ATN13_1G19790

86. 9,15,9'-tricis-zeta-carotene cis-trans-isomerase (reversible)
   9,9'-dicis-zeta-Carotene -> 9,15,9'-tricis-zeta-Carotene  (chloroplast)
   Genes: ATN13_1G19790

87. 15-cis-phytoene:plastoquinone oxidoreductase, EC 1.3.5.5
   15-cis-Phytoene + Plastoquinone-9 -> Plastoquinol-9 + 15,9'-dicis-Phytofluene  (chloroplast)
   Genes: ATN13_4G21210

88. 15,9'-dicis-phytofluene:plastoquinone oxidoreductase, EC 1.3.5.5
   Plastoquinone-9 + 15,9'-dicis-Phytofluene -> Plastoquinol-9 + 9,15,9'-tricis-zeta-Carotene  (chloroplast)
   Genes: ATN13_4G21210

Genes: ATN13_5G24970, ATN13_4G21210, ATN13_5G65980, ATN13_1G70580, ATN13_3G23570, ATN13_4G25610, ATN13_5G55950, ATN13_1G17470, ATN13_4G32730, ATN13_5G51690, ATN13_3G48740, ATN13_1G19790